N-glycan degradation in Klebsiella pneumoniae subsp pneumoniae DSM 30104
Subsystem of AGORA2 Klebsiella pneumoniae subsp pneumoniae DSM 30104, a genome-scale metabolic model of Klebsiella pneumoniae subsp pneumoniae DSM 30104, version 2.01. It holds 8 reactions and 14 genes.
Reactions are grouped by the subsystem they have in other AGORA2 strains.

- alpha-L-Fucoside + H2O ⇌ L-fucose + alcohol in the cytoplasm. alpha-L-fucoside fucohydrolase, encoded by WP_004147088.1.
- CMP-N-acetyl-beta-neuraminate(2-) + alpha-N-acetylneuraminosyl-(2->3)-beta-D-galactosyl-(1->4)-beta-D-glucosylceramide(1-) ⇌ CMP + GD3 + H+ in the cytoplasm. CMP-N-acetylneuraminate:alpha-N-acetylneuraminyl-2,3-beta-D-galactoside alpha-2,8-N-acetylneuraminyltransferase, encoded by WP_004144656.1 or UUU_RS0115645.
- alpha-N-Acetylneuraminyl-2,3-beta-D-galactosyl-R + CMP-N-acetyl-beta-neuraminate(2-) ⇌ alpha-N-Acetylneuraminyl-2,8-alpha-N-acetylneuraminyl-2,3-beta-D- galactosyl-R + CMP + H+ in the cytoplasm. CMP-N-acetylneuraminate:alpha-N-acetylneuraminyl-2,3-beta-D-galactoside alpha-2,8-N-acetylneuraminyltransferase, encoded by WP_004144656.1 or UUU_RS0115645.
- N-acetylneuraminate + GT1b ⇌ GQ1 + H2O in the cytoplasm. Acylneuraminyl hydrolase, encoded by WP_004149636.1 or UUU_RS07065 or WP_004149086.1 or UUU_RS04200 or UUU_RS03770.
- N-acetylneuraminate + D-galactosyl-N-acylsphingosine + H+ ⇌ N-Acetylneuraminyl-Galactosylceramide + H2O in the cytoplasm. Acylneuraminyl hydrolase, encoded by UUU_RS03770 or UUU_RS04200 or WP_004149086.1 or UUU_RS07065 or WP_004149636.1.
- D-galactopyranose 1-phosphate + H2O ⇌ L-Galactose + phosphate in the cytoplasm. beta-L-galactose-1-phosphate phosphohydrolase, encoded by WP_002911505.1.
- ganglioside GM1 + H2O ⇌ N-Acetyl-D-galactosaminyl-1,4-beta-N-acetylneuraminyl-2,3-alpha-D- galactosyl-1,4-beta-D-glucosylceramide + D-Galactose in the cytoplasm. D-Galactosyl-N-acetyl-D-galactosaminyl-(N-acetylneuraminyl)-D- galactosyl-D-glucosylceramide galactohydrolase, encoded by UUU_RS10925 or WP_004147366.1 or UUU_RS07815.
- D-Galactosyl-1,4-beta-D-glucosyl-R + UDP-D-galactose(2-) ⇌ D-Galactosyl-1,3-beta-D-galactosyl-1,4-beta-D-glucosyl-R + H+ + UDP in the cytoplasm. UDP-alpha-D-galactose:D-galactosyl-(1->4)-beta-D-glucosyl-R 3-beta-galactosyltransferase, encoded by WP_002889374.1 or UUU_RS11505.

Genes: WP_004147088.1, WP_004144656.1, UUU_RS0115645, WP_004149636.1, UUU_RS07065, WP_004149086.1, UUU_RS04200, UUU_RS03770, WP_002911505.1, UUU_RS10925, WP_004147366.1, UUU_RS07815, WP_002889374.1, UUU_RS11505